Butanoate metabolism in Escherichia coli O104 H4 str Ec12 0466
Subsystem of AGORA2 Escherichia coli O104 H4 str Ec12 0466, a genome-scale metabolic model of Escherichia coli O104 H4 str Ec12 0466, version 2.01. It holds 9 reactions and 8 genes.

reaction | equation | compartment | EC | gene rule | PMID
3HBCOAE: (S)-3-Hydroxybutanoyl-coa[c] 3-epimerase | (S)-3-hydroxybutanoyl-CoA(4-) ⇌ (R)-3-hydroxybutanoyl-CoA(4-) | cytosol | 5.1.2.3 | (AK818_RS06845 or AK818_RS15575) or (AK818_RS06845 or AK818_RS15575) | -
ACACCTr: Acetyl-CoA:acetoacetyl-CoA transferase, reversible | Acetoacetyl-CoA + Acetate ⇌ Acetoacetate + Acetyl-CoA | cytosol | 2.8.3.8 | AK818_RS02695 and AK818_RS02695 | -
BDH: (R)-3-Hydroxybutanoate:NAD+ oxidoreductase | (R)-3-hydroxybutyrate + NAD+ ⇌ Acetoacetate + H+ + NADH | cytosol | 1.1.1.30 | AK818_RS08845 | -
BUTCTr: Acetyl-CoA:butyrate-CoA transferase, reversible | Acetate + Butanoyl-CoA ⇌ Acetyl-CoA + Butyrate | cytosol | 2.8.3.8 | AK818_RS02695 and AK818_RS02695 | -
GLUTCOADH2: glutaryl-CoA dehydrogenase | FAD + glutaryl-CoA(5-) + H+ → crotonoyl-CoA(4-) + CO2 + FADH2 | cytosol | 1.3.8.6 | - | -
ACOAD1: acyl-CoA dehydrogenase (butanoyl-CoA) | crotonoyl-CoA(4-) + H+ + NADH ⇌ Butanoyl-CoA + NAD+ | cytosol | 1.3.8.1 | AK818_RS20120 | -
MALDDH: malate decarboxylating oxidoreductase (decarboxylating) | D-Malate + NAD+ → CO2 + NADH + Pyruvate | cytosol | 1.1.1.83 | AK818_RS03515 and AK818_RS03515 | -
SSALxr: succinate-semialdehyde dehydrogenase (NAD), reversible | H2O + NAD+ + Succinic semialdehyde ⇌ 2 H+ + NADH + Succinate | cytosol | 1.2.1.16, 1.2.1.24 | AK818_RS01585 | -
SSALyr: succinate-semialdehyde dehydrogenase (NADP), reversible | H2O + NADP+ + Succinic semialdehyde ⇌ 2 H+ + NADPH + Succinate | cytosol | 1.2.1.16 | AK818_RS08450 | -

Genes: AK818_RS06845, AK818_RS15575, AK818_RS02695, AK818_RS20120, AK818_RS08845, AK818_RS03515, AK818_RS01585, AK818_RS08450